One subsystem of Gut microbiome atlas model msp_0696, a genome-scale metabolic model of Acidaminococcus fermentans (metagenomic species pangenome msp_0696): 36 reactions.
The model file names no subsystems; reactions are grouped by the subsystem or pathway that their identifiers have in BiGG, VMH, KEGG or MetaCyc, so a group may be only a fragment of its pathway.

- ATP + Acetyl-CoA + H2CO3 ⇌ ADP + Phosphate + H+ + Malonyl-CoA in the cytosol. Acetyl-CoA:carbon-dioxide ligase (ADP-forming) (EC 6.4.1.2), no gene assigned.
- Malonyl-CoA + ACP ⇌ CoA + Malonyl-acyl-carrierprotein- in the cytosol. malonyl-ACP:[acyl-carrier-protein] transferase (EC 2.3.1.0, 2.3.1.39, 2.3.1.85, 2.3.1.86), no gene assigned.
- H+ + Octanoyl-ACP + Malonyl-acyl-carrierprotein- → CO2 + 3-oxodecanoyl-acp + ACP in the cytosol. Octanoyl-[acyl-carrier protein]:malonyl-[acyl-carrier-protein] (EC 2.3.1.41, 2.3.1.85, 2.3.1.86, 2.3.1.179, 2.3.1.180), no gene assigned.
- NADPH + H+ + 3-oxodecanoyl-acp → NADP + (R)-3-Hydroxydecanoyl-[acyl-carrier protein] in the cytosol. (3R)-3-Hydroxydecanoyl-[acyl-carrier-protein]:NADP+ oxidoreductase (EC 1.1.1.100, 2.3.1.85, 2.3.1.86), no gene assigned.
- (R)-3-Hydroxydecanoyl-[acyl-carrier protein] ⇌ H2O + (2E)-Decenoyl-[acp] in the cytosol. (3R)-3-Hydroxybutanoyl-[acyl-carrier-protein] hydro-lyase (EC 2.3.1.85, 2.3.1.86, 4.2.1.58, 4.2.1.60, 4.2.1.61), no gene assigned.
- NADH + H+ + (2E)-Decenoyl-[acp] → NAD + Decanoyl-ACP in the cytosol. Decanoyl-[acyl-carrier protein]:malonyl-CoA (EC 1.3.1.9, 2.3.1.86), no gene assigned.
- H+ + Decanoyl-ACP + Malonyl-acyl-carrierprotein- → CO2 + 3-oxododecanoyl-acp + ACP in the cytosol. Decanoyl-[acyl-carrier protein]:malonyl-[acyl-carrier-protein] (EC 2.3.1.41, 2.3.1.85, 2.3.1.86, 2.3.1.179, 2.3.1.180), no gene assigned.
- NADPH + H+ + 3-oxododecanoyl-acp → NADP + D-3-Hydroxydodecanoyl-[acp] in the cytosol. (3R)-3-Hydroxydodecanoyl-[acyl-carrier-protein]:NADP+ oxidoreductase (EC 1.1.1.100, 2.3.1.85, 2.3.1.86), no gene assigned.
- D-3-Hydroxydodecanoyl-[acp] ⇌ H2O + (2E)-Dodecenoyl-[acp] in the cytosol. (3R)-3-Hydroxybutanoyl-[acyl-carrier-protein] hydro-lyase (EC 2.3.1.85, 2.3.1.86, 4.2.1.58, 4.2.1.60, 4.2.1.61), no gene assigned.
- NADH + H+ + (2E)-Dodecenoyl-[acp] → NAD + Dodecanoyl-ACP in the cytosol. Dodecanoyl-[acyl-carrier protein]:malonyl-CoA (EC 1.3.1.9, 2.3.1.86), no gene assigned.
- H+ + Dodecanoyl-ACP + Malonyl-acyl-carrierprotein- → CO2 + 3-oxotetradecanoyl-acp + ACP in the cytosol. dodecanoyl-[acyl-carrier-protein]:malonyl-[acyl-carrier-protein] (EC 2.3.1.41, 2.3.1.85, 2.3.1.86, 2.3.1.179, 2.3.1.180), no gene assigned.
- NADPH + H+ + 3-oxotetradecanoyl-acp → NADP + HMA in the cytosol. (3R)-3-Hydroxytetradecanoyl-[acyl-carrier-protein]:NADP+ (EC 1.1.1.100, 2.3.1.85, 2.3.1.86), no gene assigned.
- HMA ⇌ H2O + (2E)-Tetradecenoyl-[acp] in the cytosol. (3R)-3-Hydroxypalmitoyl-[acyl-carrier-protein] hydro-lyase (EC 2.3.1.85, 2.3.1.86, 4.2.1.61), no gene assigned.
- NADH + H+ + (2E)-Tetradecenoyl-[acp] → NAD + Myristoyl-ACP in the cytosol. Tetradecanoyl-[acyl-carrier protein]:malonyl-CoA (EC 1.3.1.9, 2.3.1.86), no gene assigned.
- H+ + Myristoyl-ACP + Malonyl-acyl-carrierprotein- → CO2 + 3-oxohexadecanoyl-acp + ACP in the cytosol. Tetradecanoyl-[acyl-carrier protein]:malonyl-[acyl-carrier-protein] (EC 2.3.1.41, 2.3.1.85, 2.3.1.86, 2.3.1.179, 2.3.1.180), no gene assigned.
- NADPH + H+ + 3-oxohexadecanoyl-acp → NADP + R-3-hydroxypalmitoyl-acyl-carrierprotein- in the cytosol. (3R)-3-Hydroxypalmitoyl-[acyl-carrier-protein]:NADP+ oxidoreductase (EC 1.1.1.100, 2.3.1.85, 2.3.1.86), no gene assigned.
- R-3-hydroxypalmitoyl-acyl-carrierprotein- ⇌ H2O + (2E)-Hexadecenoyl-[acp] in the cytosol. (3R)-3-Hydroxypalmitoyl-[acyl-carrier-protein] hydro-lyase (EC 2.3.1.85, 2.3.1.86, 4.2.1.61), no gene assigned.
- NADH + H+ + (2E)-Hexadecenoyl-[acp] → NAD + hexadecanoyl-acp in the cytosol. Hexadecanoyl-[acyl-carrier protein]:malonyl-CoA (EC 1.3.1.9, 2.3.1.86), no gene assigned.
- H2O + Dodecanoyl-ACP → H+ + ddca + ACP in the cytosol. Dodecanoyl-[acyl-carrier-protein] hydrolase (EC 3.1.2.21, 3.1.2.14), no gene assigned.
- H2O + Decanoyl-ACP → H+ + Decanoate + ACP in the cytosol. fatty-acyl-ACP hydrolase (EC 3.1.2.14, 3.1.2.-), no gene assigned.
- H+ + Butyryl-ACP + Malonyl-acyl-carrierprotein- → CO2 + 3-Oxohexanoyl-[acp] + ACP in the cytosol. butyryl-[acyl-carrier protein]:malonyl-[acyl-carrier-protein] (EC 2.3.1.41, 2.3.1.85, 2.3.1.86, 2.3.1.179, 2.3.1.180), no gene assigned.
- NADPH + H+ + 3-Oxohexanoyl-[acp] → NADP + D-3-Hydroxyhexanoyl-[acp] in the cytosol. (3R)-3-Hydroxyhexanoyl-[acyl-carrier-protein]:NADP+ oxidoreductase (EC 1.1.1.100, 2.3.1.85, 2.3.1.86), no gene assigned.
- D-3-Hydroxyhexanoyl-[acp] ⇌ H2O + (2E)-Hexenoyl-[acp] in the cytosol. (3R)-3-Hydroxybutanoyl-[acyl-carrier-protein] hydro-lyase (EC 2.3.1.85, 2.3.1.86, 4.2.1.58), no gene assigned.
- NADH + H+ + (2E)-Hexenoyl-[acp] → NAD + Hexanoyl-ACP in the cytosol. Hexanoyl-[acyl-carrier protein]:malonyl-CoA (EC 1.3.1.9, 2.3.1.86), no gene assigned.
- H+ + Hexanoyl-ACP + Malonyl-acyl-carrierprotein- → CO2 + 3-oxooctanoyl-acp + ACP in the cytosol. hexanoyl-[acyl-carrier protein]:malonyl-[acyl-carrier-protein] (EC 2.3.1.41, 2.3.1.85, 2.3.1.86, 2.3.1.179, 2.3.1.180), no gene assigned.
- NADPH + H+ + 3-oxooctanoyl-acp → NADP + (R)-3-Hydroxyoctanoyl-[acyl-carrier protein] in the cytosol. (3R)-3-Hydroxyoctanoyl-[acyl-carrier-protein]:NADP+ oxidoreductase (EC 1.1.1.100, 2.3.1.85, 2.3.1.86), no gene assigned.
- (R)-3-Hydroxyoctanoyl-[acyl-carrier protein] ⇌ H2O + (2E)-Octenoyl-[acp] in the cytosol. (3R)-3-Hydroxybutanoyl-[acyl-carrier-protein] hydro-lyase (EC 2.3.1.85, 2.3.1.86, 4.2.1.58, 4.2.1.59, 4.2.1.61), no gene assigned.
- NADH + H+ + (2E)-Octenoyl-[acp] → NAD + Octanoyl-ACP in the cytosol. Octanoyl-[acyl-carrier protein]:malonyl-CoA (EC 1.3.1.9, 2.3.1.86), no gene assigned.
- H2O + Octanoyl-ACP → H+ + octanoate + ACP in the cytosol. fatty-acyl-ACP hydrolase (EC 3.1.2.14, 3.1.2.-), no gene assigned.
- H+ + Malonyl-acyl-carrierprotein- + Acetyl-ACP → CO2 + Acetoacetyl-ACP + ACP in the cytosol. Acyl-[acyl-carrier-protein]:malonyl-[acyl-carrier-protein] (EC 2.3.1.41, 2.3.1.85, 2.3.1.86, 2.3.1.179, 2.3.1.180), no gene assigned.
- NADP + (R)-3-Hydroxybutanoyl-[acyl-carrier protein] ⇌ NADPH + H+ + Acetoacetyl-ACP in the cytosol. (3R)-3-Hydroxybutanoyl-[acyl-carrier protein]:NADP+ oxidoreductase (EC 1.1.1.100, 2.3.1.85, 2.3.1.86), no gene assigned.
- ATP + CoA + H+ + Palmitate → PPi + AMP + Palmitoyl-CoA in the cytosol. Palmitate:CoA ligase (AMP-forming) (EC 6.2.1.3), no gene assigned.
- (R)-3-Hydroxybutanoyl-[acyl-carrier protein] ⇌ H2O + But-2-enoyl-[acyl-carrier protein] in the cytosol. (3R)-3-Hydroxybutanoyl-[acyl-carrier-protein] hydro-lyase (EC 4.2.1.58), no gene assigned.
- NADH + H+ + But-2-enoyl-[acyl-carrier protein] → NAD + Butyryl-ACP in the cytosol. Butyryl-[acyl-carrier protein]:malonyl-CoA (EC 1.3.1.9, 2.3.1.86), no gene assigned.
- NADPH + H+ + 3-Oxostearoyl-[acp] → NADP + 3-Hydroxystearoyl-[acp] in the cytosol. 3oxoacyl-acp reductase (c18:0) (EC 1.1.1.100), no gene assigned.
- NADH + H+ + (2E)-Octadecenoyl-[acp] → NAD + Stearoyl-[acyl-carrier protein] in the cytosol. rxn07579 (EC 1.3.1.-), no gene assigned.

Subsystem: Fatty acid biosynthesis